One subsystem of complete metabolite info (LewisLabUCSD/celegans_reconciliation), a genome-scale metabolic model of an organism or community that the file does not name: 5 reactions and 1 gene.

- S-lactoyl-glutathione [cytosol] + H2O [extracellular space] => H+ [cytosol] + D-lactate [cytosol] + glutathione [extracellular space]. Hydroxyacylglutathione hydrolase (EC 3.1.2.6), encoded by Y17G7B.3. proteins: Y17G7B.3
- S-lactoyl-glutathione [extracellular space] + H2O [mitochondrion] => H+ [cytosol] + D-lactate [mitochondrion] + glutathione [mitochondrion]. Hydroxyacylglutathione hydrolase (EC 3.1.2.6), encoded by Y17G7B.3. proteins: Y17G7B.3
- methylglyoxal [cytosol] + glutathione [nucleus] => S-lactoyl-glutathione [mitochondrion]. lactoylglutathione lyase (EC 4.4.1.5), no gene assigned.
- S-lactoyl-glutathione [mitochondrion] + H2O [cytosol] => H+ [mitochondrion] + D-lactate [cytosol] + glutathione [nucleus]. Hydroxyacylglutathione hydrolase (EC 3.1.2.6), encoded by Y17G7B.3. proteins: Y17G7B.3
- D-lactate [cytosol] + an electron-transfer-related quinone [extracellular space] => pyruvate [cytosol] + an electron-transfer-related quinol [nucleus]. DLACTDEHYDROGFAD_RXN_c (EC 1.1.-.-), no gene assigned.

Subsystem: methylglyoxal degradation I